MacPyrAA_SEED_model (natJimenez/eukaryo_methods): ophiobolin F biosynthesis
Organism: an organism or community that the file does not name
3 reactions and 3 genes.
The model file names no subsystems; reactions are grouped by the subsystem or pathway that their identifiers have in BiGG, VMH, KEGG or MetaCyc, so a group may be only a fragment of its pathway.

1. geranylgeranyl diphosphate isopentenyl diphosphate transtransferase d0, EC 2.5.1.81
   Isopentenyldiphosphate + Geranylgeranyl diphosphate => PPi + H+ + pendp  (stroma_0)
   Genes: 1206583.estExt_Genewise1.C_320016 or 8870001.g4827.t1 or 8876022.g9045.t1

2. geranylgeranyl diphosphate isopentenyl diphosphate transtransferase m0, EC 2.5.1.81
   Isopentenyldiphosphate + Geranylgeranyl diphosphate => PPi + H+ + pendp  (mitochondria_0)
   Genes: 8876022.g9045.t1 or 1206583.estExt_Genewise1.C_320016 or 8870001.g4827.t1

3. geranylgeranyl diphosphate isopentenyl diphosphate transtransferase r0, EC 2.5.1.81
   Isopentenyldiphosphate + Geranylgeranyl diphosphate => PPi + H+ + pendp  (endoplasmic_Reticulum_0)
   Genes: 8870001.g4827.t1 or 1206583.estExt_Genewise1.C_320016 or 8876022.g9045.t1